One subsystem of output_orthofinder_from_HS (PaulineGHG/aucomana), a genome-scale metabolic model of an organism or community that the file does not name: 3 reactions and 4 genes.

1. adenine deaminase
   H+ + adenine + H2O → ammonium + hypoxanthine  (cytosol)
   Genes: EC042_4018

2. xanthine phosphoribosyltransferase
   hypoxanthine + 5-phospho-α-D-ribose 1-diphosphate → IMP + diphosphate  (cytosol)
   Genes: (EC042_0299) or (EC042_0124)

3. adenine phosphoribosyltransferase
   adenine + 5-phospho-α-D-ribose 1-diphosphate → AMP + diphosphate  (cytosol)
   Genes: EC042_0507

Subsystem: adenine salvage